Organism: Homo sapiens
Category: Metabolic

Reactions and transport
1. NADH + Dihydroxyacetone phosphate + Hydrogen Ion => NAD + Glycerol 3-phosphate; catalysed by Glycerol-3-phosphate dehydrogenase [NAD(+)], cytoplasmic (GPD1)
2. Osbondoyl-CoA + Glycerol 3-phosphate => Coenzyme A + LPA(22:5(4Z,7Z,10Z,13Z,16Z)/0:0); catalysed by Glycerol-3-phosphate acyltransferase 1, mitochondrial (GPAM)
3. LPA(22:5(4Z,7Z,10Z,13Z,16Z)/0:0) + Meadoyl-CoA => Coenzyme A + PA(22:5(4Z,7Z,10Z,13Z,16Z)/20:3(5Z,8Z,11Z)); catalysed by 1-acyl-sn-glycerol-3-phosphate acyltransferase alpha (AGPAT1)
4. Water + PA(22:5(4Z,7Z,10Z,13Z,16Z)/20:3(5Z,8Z,11Z)) => DG(22:5(4Z,7Z,10Z,13Z,16Z)/20:3(5Z,8Z,11Z)/0:0) + Phosphate; catalysed by Phosphatidate phosphatase LPIN1 (LPIN1)
5. DG(22:5(4Z,7Z,10Z,13Z,16Z)/20:3(5Z,8Z,11Z)/0:0) + Stearidonoyl-CoA => Coenzyme A + TG(22:5(4Z,7Z,10Z,13Z,16Z)/20:3(5Z,8Z,11Z)/18:4(6Z,9Z,12Z,15Z)); catalysed by Diacylglycerol O-acyltransferase 1 (DGAT1)

Linked pathways
Glycolysis via Dihydroxyacetone phosphate

Proteins
Glycerol-3-phosphate acyltransferase 1, mitochondrial (GPAM, Q9HCL2); Glycerol-3-phosphate dehydrogenase [NAD(+)], cytoplasmic (GPD1, P21695); 1-acyl-sn-glycerol-3-phosphate acyltransferase alpha (AGPAT1, Q99943); Diacylglycerol O-acyltransferase 1 (DGAT1, O75907); Phosphatidate phosphatase LPIN1 (LPIN1, Q14693)

Metabolites
Coenzyme A; DG(22:5(4Z,7Z,10Z,13Z,16Z)/20:3(5Z,8Z,11Z)/0:0); Dihydroxyacetone phosphate; Glycerol 3-phosphate; Hydrogen Ion; LPA(22:5(4Z,7Z,10Z,13Z,16Z)/0:0); Meadoyl-CoA; NAD; NADH; Osbondoyl-CoA; PA(22:5(4Z,7Z,10Z,13Z,16Z)/20:3(5Z,8Z,11Z)); Phosphate; Stearidonoyl-CoA; TG(22:5(4Z,7Z,10Z,13Z,16Z)/20:3(5Z,8Z,11Z)/18:4(6Z,9Z,12Z,15Z)); Water

Description
A triglyceride (TG, triacylglycerol, TAG, or triacylglyceride) is an ester derived from glycerol and three fatty acids. Triglycerides are the main constituents of body fat in humans and other animals, as well as vegetable fat. They are also present in the blood to enable the bidirectional transference of adipose fat and blood glucose from the liver, and are a major component of human skin oils. (Wikipedia) De novo biosynthesis of triglycerides is also known as the phosphatidic acid pathway, and it is mainly associated with the liver and adipose tissue. All membrane-localized enzymes are coloured dark green in the image. First, dihydroxyacetone phosphate (or glycerone phosphate) from glycolysis is used by the cytosolic enzyme glycerol-3-phosphate dehydrogenase [NAD(+)] to synthesize sn-glycerol 3-phosphate. Second, the mitochondrial outer membrane enzyme glycerol-3-phosphate acyltransferase esterifies an acyl-group to the sn-1 position of sn-glycerol 3-phosphate to form 1-acyl-sn-glycerol 3-phosphate (lysophosphatidic acid or LPA). The next three steps are localized to the endoplasmic reticulum membrane. The enzyme 1-acyl-sn-glycerol-3-phosphate acyltransferase converts LPA into phosphatidic acid (1,2-diacyl-sn-glycerol 3-phosphate) by esterifying an acyl-group to the sn-2 position of the glycerol backbone. Next, magnesium-dependent phosphatidate phosphatase catalyzes the conversion of phosphatidic acid into diacylglycerol. Last, the enzyme diacylglycerol O-acyltransferase synthesizes triacylglycerol from diacylglycerol and a fatty acyl-CoA.

References
PMID 18238778, PMID 21873652, PMID 16214399, PMID 8944226, PMID 24549054, PMID 7772607, PMID 14702039, PMID 17974005

Pathway: De Novo Triacylglycerol Biosynthesis TG(22:5(4Z,7Z,10Z,13Z,16Z)/20:3(5Z,8Z,11Z)/18:4(6Z,9Z,12Z,15Z)) (SMP0025522, PW026397)